AGORA2 Paenisporosarcina sp HGH0030: Valine, leucine, and isoleucine metabolism
Organism: Paenisporosarcina sp HGH0030
20 reactions and 30 genes.
Reactions are grouped by the subsystem they have in other AGORA2 strains.

1. (S)-2-methylbutanoyl-CoA:enzyme N6-(dihydrolipoyl)lysine S-(2-methylbutanoyl)transferase, EC 2.3.1.168
   2-methylbutanoyl-CoA(4-) + dihydrolipoamide <-> S-(2-Methylbutanoyl)-dihydrolipoamide + CoA  (cytoplasm)
   Genes: HMPREF1210_RS03670 or HMPREF1210_RS02345

2. 3-methylbutanoyl-CoA:enzyme N6-(dihydrolipoyl)lysine, EC 2.3.1.168
   dihydrolipoamide + Isovaleryl-CoA <-> S-(2-Methylbutanoyl)-dihydrolipoamide + CoA  (cytoplasm)
   Genes: HMPREF1210_RS02345 or HMPREF1210_RS03670

3. LPAMMBT2, EC 1.2.4.4
   2-Methyl-1-hydroxybutyl-TPP + lipoamide <-> S-(2-Methylbutanoyl)-dihydrolipoamide + Thiamine diphosphate  (cytoplasm)
   Genes: (HMPREF1210_RS03680 or HMPREF1210_RS02335) and (HMPREF1210_RS02340 or HMPREF1210_RS03675)

4. Branched-chain alpha-keto acid dehydrogenase, E1 component, beta subunit (EC 1.2.4.4)
   3-methyl-2-oxobutanoate + H+ + Thiamine diphosphate -> 2-Methyl-1-hydroxypropyl-TPP + CO2  (cytoplasm)
   Genes: (HMPREF1210_RS03675 or HMPREF1210_RS02340) and (HMPREF1210_RS02335 or HMPREF1210_RS03680)

5. LPAMMPT, EC 1.2.4.4
   2-Methyl-1-hydroxypropyl-TPP + lipoamide <-> S-(2-Methylpropanoyl)-dihydrolipoamide + Thiamine diphosphate  (cytoplasm)
   Genes: (HMPREF1210_RS02340 or HMPREF1210_RS03675) and (HMPREF1210_RS02335 or HMPREF1210_RS03680)

6. 2-methylpropanoyl-coa[c]:enzyme N6-(dihydrolipoyl)lysine, EC 2.3.1.168
   dihydrolipoamide + isobutyryl-CoA(4-) <-> S-(2-Methylpropanoyl)-dihydrolipoamide + CoA  (cytoplasm)
   Genes: HMPREF1210_RS02345 or HMPREF1210_RS03670

7. 3 methyl 2 oxopentanoate decarboxylase, EC 1.2.4.4
   3-methyl-2-oxopentanoate + H+ + Thiamine diphosphate -> 2-Methyl-1-hydroxybutyl-TPP + CO2  (cytoplasm)
   Genes: (HMPREF1210_RS03675 or HMPREF1210_RS02340) and (HMPREF1210_RS03680 or HMPREF1210_RS02335)

8. 4-methyl-2-oxopentanoate decarboxylase, EC 1.2.4.4
   4-methyl-2-oxopentanoate + H+ + Thiamine diphosphate -> 3-Methyl-1-hydroxybutyl-TPP + CO2  (cytoplasm)
   Genes: (HMPREF1210_RS02335 or HMPREF1210_RS03680) and (HMPREF1210_RS02340 or HMPREF1210_RS03675)

9. LPAMMBT, EC 1.2.4.4
   3-Methyl-1-hydroxybutyl-TPP + lipoamide <-> S-(3-Methylbutanoyl)-dihydrolipoamide + Thiamine diphosphate  (cytoplasm)
   Genes: (HMPREF1210_RS02335 or HMPREF1210_RS03680) and (HMPREF1210_RS02340 or HMPREF1210_RS03675)

10. pyruvatethiamin diphosphate acetaldehydetransferase, EC 2.2.1.6
   H+ + Pyruvate + Thiamine diphosphate -> CO2 + Hydroxy ethyl Thiamin diphosphate  (cytoplasm)
   Genes: HMPREF1210_RS06485 and HMPREF1210_RS06480

11. Lipoamide synthase, EC 1.2.4.1
   S-Acetyldihydrolipoamide + Thiamine diphosphate -> Hydroxy ethyl Thiamin diphosphate + lipoamide  (cytoplasm)
   Genes: HMPREF1210_RS06480 and HMPREF1210_RS06485

12. (S)-2-methylbutanoyl-CoA:oxygen 2,3-oxidoreductase, EC 1.3.8.1
   2 2-methylbutanoyl-CoA(4-) + O2 -> 2 2-methylcrotonoyl-CoA(4-) + 2 H2O  (cytoplasm)
   Genes: HMPREF1210_RS12440 or HMPREF1210_RS09180 or HMPREF1210_RS08705 or HMPREF1210_RS01930 or HMPREF1210_RS09255 or HMPREF1210_RS08700

13. acyl-CoA dehydrogenase (Isobutiryl-CoA), EC 1.3.8.1
   2 isobutyryl-CoA(4-) + O2 -> 2 2-Methylprop-2-enoyl-CoA + 2 H2O  (cytoplasm)
   Genes: HMPREF1210_RS08705 or HMPREF1210_RS12440 or HMPREF1210_RS09180 or HMPREF1210_RS01930 or HMPREF1210_RS08700 or HMPREF1210_RS09255

14. 3 hydroxyisobutyrate dehydrogenase, EC 1.1.1.31
   3-hydroxy-2-methylpropanoate + NAD+ -> 2-methyl-3-oxopropanoate + H+ + NADH  (cytoplasm)
   Genes: HMPREF1210_RS03745 or HMPREF1210_RS15385 or HMPREF1210_RS12450 or HMPREF1210_RS09260

15. L-leucine:NAD+ oxidoreductase(deaminating), EC 1.4.1.9
   H2O + L-leucine + NAD+ <-> 4-methyl-2-oxopentanoate + H+ + NADH + Ammonium  (cytoplasm)
   Genes: HMPREF1210_RS02320 or HMPREF1210_RS03685 or HMPREF1210_RS03695

16. ile-L[c]:nad[c]+ oxidoreductase(deaminating), EC 1.4.1.9
   H2O + L-isoleucine + NAD+ <-> 3-methyl-2-oxopentanoate + H+ + NADH + Ammonium  (cytoplasm)
   Genes: HMPREF1210_RS03685 or HMPREF1210_RS02320 or HMPREF1210_RS03695

17. Valine dehydrogenase (NAD+), EC 1.4.1.23
   H2O + NAD+ + L-valine <-> 3-methyl-2-oxobutanoate + H+ + NADH + Ammonium  (cytoplasm)
   Genes: HMPREF1210_RS03695 or HMPREF1210_RS03685 or HMPREF1210_RS02320

18. 2-Methylacetyl-CoA thiolase, EC 2.3.1.16
   2-methylacetoacetyl-CoA(4-) + CoA -> Acetyl-CoA + Propanoyl-CoA  (cytoplasm)
   Genes: HMPREF1210_RS08715 or HMPREF1210_RS12445 or HMPREF1210_RS03740 or HMPREF1210_RS04725 or HMPREF1210_RS09265

19. Methylcrotonyl-CoA carboxylase, EC 6.4.1.4
   3-methylbut-2-enoyl-CoA(4-) + ATP + Bicarbonate <-> trans-3-methylglutaconyl-CoA(5-) + ADP + H+ + phosphate  (cytoplasm)
   Genes: HMPREF1210_RS06250 and HMPREF1210_RS06240

20. 3-oxoacid CoA-transferase (Succinyl-CoA: acetoacetate), EC 2.8.3.5
   Acetoacetate + Succinyl-CoA -> Acetoacetyl-CoA + Succinate  (cytoplasm)
   Genes: HMPREF1210_RS00235 or HMPREF1210_RS00230

Genes: HMPREF1210_RS03670, HMPREF1210_RS02345, HMPREF1210_RS03675, HMPREF1210_RS02340, HMPREF1210_RS02335, HMPREF1210_RS03680, HMPREF1210_RS06485, HMPREF1210_RS06480, HMPREF1210_RS12440, HMPREF1210_RS09180, HMPREF1210_RS08705, HMPREF1210_RS01930, HMPREF1210_RS09255, HMPREF1210_RS08700, HMPREF1210_RS03745, HMPREF1210_RS15385, HMPREF1210_RS12450, HMPREF1210_RS09260, HMPREF1210_RS02320, HMPREF1210_RS03685, HMPREF1210_RS03695, HMPREF1210_RS08715, HMPREF1210_RS12445, HMPREF1210_RS03740, HMPREF1210_RS04725, HMPREF1210_RS09265, HMPREF1210_RS06250, HMPREF1210_RS06240, HMPREF1210_RS00235, HMPREF1210_RS00230